Xenobiotic tolerance in an organism or community that the file does not name
Subsystem of 397_or_mb1_mdr_rdr_dp_mb2_lib_bz_fix (JorgeAEP/JorgeEspejel_MasterThesis), a genome-scale metabolic model of an organism or community that the file does not name. It holds 11 reactions and 6 genes.
The model file names no subsystems; reactions are grouped by the subsystem or pathway that their identifiers have in BiGG, VMH, KEGG or MetaCyc, so a group may be only a fragment of its pathway.

- H+ + 2 Nicotinamide adenine dinucleotide phosphate - reduced + 2 4 6 Trinitrotoluene → 4 Hydroxylamino 2 6 dinitrotoluene + H2O + 2 Nicotinamide adenine dinucleotide phosphate in the cytosol. TNT nitroreductase 4 Hydroxylamino 2 6 dinitrotoluene, encoded by NHOLFE_03364 or NHOLFE_05632 or NHOLFE_05869.
- 4 Hydroxylamino 2 6 dinitrotoluene + 2 4 6 trinitrotoluene Meisenheimer dihydride complex → N N bis 3 5 dinitrotolyl amine + H2O + Nitrite in the cytosol. 2 4 6 dinitrotoluene meisenheimer dihydrideTNT derived hydroxylamines condensation, spontaneous (no gene).
- N N bis 3 5 dinitrotolyl amine [cytosol] + H+ [periplasm] → N N bis 3 5 dinitrotolyl amine [extracellular space] + H+ [cytosol]. N N bis 3 5 dinitrotolyl  amine extrusion pump, encoded by NHOLFE_03674 and NHOLFE_03675 and NHOLFE_03676.
- H+ + 2 Nicotinamide adenine dinucleotide - reduced + 2 4 6 Trinitrotoluene → 4 Hydroxylamino 2 6 dinitrotoluene + H2O + 2 Nicotinamide adenine dinucleotide in the cytosol. TNT nitroreductase 4 Hydroxylamino 2 6 dinitrotoluene, encoded by NHOLFE_03364.
- H+ + 2 Nicotinamide adenine dinucleotide phosphate - reduced + 2 4 6 Trinitrotoluene → 2 Hydroxylamino 4 6 dinitrotoluene + H2O + 2 Nicotinamide adenine dinucleotide phosphate in the cytosol. TNT nitroreductase 2 Hydroxylamino 4 6 dinitrotoluene, encoded by NHOLFE_03364 or NHOLFE_05632 or NHOLFE_05869.
- 2 Hydroxylamino 4 6 dinitrotoluene + 2 4 6 trinitrotoluene Meisenheimer dihydride complex → N 2 methyl 3 5 dinitrophenyl 4 methyl 3 5 dinitroaniline + H2O + Nitrite in the cytosol. 2 4 6 dinitrotoluene meisenheimer dihydrideTNT derived hydroxylamines condensation, spontaneous (no gene).
- N 2 methyl 3 5 dinitrophenyl 4 methyl 3 5 dinitroaniline [cytosol] + H+ [periplasm] → N 2 methyl 3 5 dinitrophenyl 4 methyl 3 5 dinitroaniline [extracellular space] + H+ [cytosol]. N  2 methyl 3 5 dinitrophenyl  4 methyl 3 5 dinitroaniline extrusion pump, encoded by NHOLFE_03674 and NHOLFE_03675 and NHOLFE_03676.
- H+ + 2 Nicotinamide adenine dinucleotide - reduced + 2 4 6 Trinitrotoluene → 2 Hydroxylamino 4 6 dinitrotoluene + H2O + 2 Nicotinamide adenine dinucleotide in the cytosol. TNT nitroreductase 2 Hydroxylamino 4 6 dinitrotoluene, encoded by NHOLFE_03364.
- H+ + Nicotinamide adenine dinucleotide phosphate - reduced + 2 2 4 6 Trinitrotoluene → Nicotinamide adenine dinucleotide phosphate + 2 2 4 6 Trinitrotoluene Meisenheimer monohydride complex in the cytosol. TNT nitroreductase Meisenheimer monohydride complex forming, encoded by NHOLFE_05632.
- H+ + Nicotinamide adenine dinucleotide phosphate - reduced + 2 2 4 6 Trinitrotoluene Meisenheimer monohydride complex → Nicotinamide adenine dinucleotide phosphate + 2 2 4 6 trinitrotoluene Meisenheimer dihydride complex in the cytosol. TNT nitroreductase Meisenheimer dihydride complex forming, encoded by NHOLFE_05632.
- H+ [periplasm] + 2 4 6 Trinitrotoluene [cytosol] → H+ [cytosol] + 2 4 6 Trinitrotoluene [extracellular space]. 2 4 6 trinitrotoluene extrusion pump, encoded by NHOLFE_03674 and NHOLFE_03675 and NHOLFE_03676.

Genes: NHOLFE_03674, NHOLFE_03675, NHOLFE_03676, NHOLFE_03364, NHOLFE_05632, NHOLFE_05869